# Microsomal triglyceride transfer protein large subunit (gene MTTP, UniProt P55157, HMDBP01619, locus 4q24) (part 34 of 35)

Organism: Homo sapiens

## Associated metabolites
TG(18:3(9Z,12Z,15Z)/20:5(5Z,8Z,11Z,14Z,17Z)/18:4(6Z,9Z,12Z,15Z)) (PMID 7545943); TG(18:3(9Z,12Z,15Z)/20:5(5Z,8Z,11Z,14Z,17Z)/20:4(8Z,11Z,14Z,17Z)) (PMID 7545943); TG(18:3(9Z,12Z,15Z)/20:5(5Z,8Z,11Z,14Z,17Z)/20:5(5Z,8Z,11Z,14Z,17Z)) (PMID 7545943); TG(18:3(9Z,12Z,15Z)/20:5(5Z,8Z,11Z,14Z,17Z)/22:5(7Z,10Z,13Z,16Z,19Z)) (PMID 7545943); TG(18:3(9Z,12Z,15Z)/20:5(5Z,8Z,11Z,14Z,17Z)/22:6(4Z,7Z,10Z,13Z,16Z,19Z)) (PMID 7545943); TG(18:3(9Z,12Z,15Z)/20:5(5Z,8Z,11Z,14Z,17Z)/O-18:0) (PMID 7545943); TG(18:3(9Z,12Z,15Z)/22:5(7Z,10Z,13Z,16Z,19Z)/18:3(9Z,12Z,15Z)) (PMID 7545943); TG(18:3(9Z,12Z,15Z)/22:5(7Z,10Z,13Z,16Z,19Z)/18:4(6Z,9Z,12Z,15Z)) (PMID 7545943); TG(18:3(9Z,12Z,15Z)/22:5(7Z,10Z,13Z,16Z,19Z)/20:4(8Z,11Z,14Z,17Z)) (PMID 7545943); TG(18:3(9Z,12Z,15Z)/22:5(7Z,10Z,13Z,16Z,19Z)/20:5(5Z,8Z,11Z,14Z,17Z)) (PMID 7545943); TG(18:3(9Z,12Z,15Z)/22:5(7Z,10Z,13Z,16Z,19Z)/22:5(7Z,10Z,13Z,16Z,19Z)) (PMID 7545943); TG(18:3(9Z,12Z,15Z)/22:5(7Z,10Z,13Z,16Z,19Z)/22:6(4Z,7Z,10Z,13Z,16Z,19Z)) (PMID 7545943); TG(18:3(9Z,12Z,15Z)/22:5(7Z,10Z,13Z,16Z,19Z)/O-18:0) (PMID 7545943); TG(18:3(9Z,12Z,15Z)/22:6(4Z,7Z,10Z,13Z,16Z,19Z)/18:3(9Z,12Z,15Z)) (PMID 7545943); TG(18:3(9Z,12Z,15Z)/22:6(4Z,7Z,10Z,13Z,16Z,19Z)/18:4(6Z,9Z,12Z,15Z)) (PMID 7545943); TG(18:3(9Z,12Z,15Z)/22:6(4Z,7Z,10Z,13Z,16Z,19Z)/20:4(8Z,11Z,14Z,17Z)) (PMID 7545943); TG(18:3(9Z,12Z,15Z)/22:6(4Z,7Z,10Z,13Z,16Z,19Z)/20:5(5Z,8Z,11Z,14Z,17Z)) (PMID 7545943); TG(18:3(9Z,12Z,15Z)/22:6(4Z,7Z,10Z,13Z,16Z,19Z)/22:5(7Z,10Z,13Z,16Z,19Z)) (PMID 7545943); TG(18:3(9Z,12Z,15Z)/22:6(4Z,7Z,10Z,13Z,16Z,19Z)/22:6(4Z,7Z,10Z,13Z,16Z,19Z)) (PMID 7545943); TG(18:3(9Z,12Z,15Z)/22:6(4Z,7Z,10Z,13Z,16Z,19Z)/O-18:0) (PMID 7545943); TG(18:3(9Z,12Z,15Z)/O-18:0/18:3(9Z,12Z,15Z)) (PMID 7545943); TG(18:3(9Z,12Z,15Z)/O-18:0/18:4(6Z,9Z,12Z,15Z)) (PMID 7545943); TG(18:3(9Z,12Z,15Z)/O-18:0/20:4(8Z,11Z,14Z,17Z)) (PMID 7545943); TG(18:3(9Z,12Z,15Z)/O-18:0/20:5(5Z,8Z,11Z,14Z,17Z)) (PMID 7545943); TG(18:3(9Z,12Z,15Z)/O-18:0/22:5(7Z,10Z,13Z,16Z,19Z)) (PMID 7545943); TG(18:3(9Z,12Z,15Z)/O-18:0/22:6(4Z,7Z,10Z,13Z,16Z,19Z)) (PMID 7545943); TG(18:4(6Z,9Z,12Z,15Z)/14:0/18:4(6Z,9Z,12Z,15Z)) (PMID 7545943); TG(18:4(6Z,9Z,12Z,15Z)/14:0/20:4(8Z,11Z,14Z,17Z)) (PMID 7545943); TG(18:4(6Z,9Z,12Z,15Z)/14:0/20:5(5Z,8Z,11Z,14Z,17Z)) (PMID 7545943); TG(18:4(6Z,9Z,12Z,15Z)/14:0/22:5(7Z,10Z,13Z,16Z,19Z)) (PMID 7545943); TG(18:4(6Z,9Z,12Z,15Z)/14:0/22:6(4Z,7Z,10Z,13Z,16Z,19Z)) (PMID 7545943); TG(18:4(6Z,9Z,12Z,15Z)/14:0/O-18:0) (PMID 7545943); TG(18:4(6Z,9Z,12Z,15Z)/15:0/18:4(6Z,9Z,12Z,15Z)) (PMID 7545943); TG(18:4(6Z,9Z,12Z,15Z)/15:0/20:4(8Z,11Z,14Z,17Z)) (PMID 7545943); TG(18:4(6Z,9Z,12Z,15Z)/15:0/20:5(5Z,8Z,11Z,14Z,17Z)) (PMID 7545943); TG(18:4(6Z,9Z,12Z,15Z)/15:0/22:5(7Z,10Z,13Z,16Z,19Z)) (PMID 7545943); TG(18:4(6Z,9Z,12Z,15Z)/15:0/22:6(4Z,7Z,10Z,13Z,16Z,19Z)) (PMID 7545943); TG(18:4(6Z,9Z,12Z,15Z)/15:0/O-18:0) (PMID 7545943); TG(18:4(6Z,9Z,12Z,15Z)/16:0/18:4(6Z,9Z,12Z,15Z)) (PMID 7545943); TG(18:4(6Z,9Z,12Z,15Z)/16:0/20:4(8Z,11Z,14Z,17Z)) (PMID 7545943); TG(18:4(6Z,9Z,12Z,15Z)/16:0/20:5(5Z,8Z,11Z,14Z,17Z)) (PMID 7545943); TG(18:4(6Z,9Z,12Z,15Z)/16:0/22:5(7Z,10Z,13Z,16Z,19Z)) (PMID 7545943); TG(18:4(6Z,9Z,12Z,15Z)/16:0/22:6(4Z,7Z,10Z,13Z,16Z,19Z)) (PMID 7545943); TG(18:4(6Z,9Z,12Z,15Z)/16:0/O-18:0) (PMID 7545943); TG(18:4(6Z,9Z,12Z,15Z)/18:0/18:4(6Z,9Z,12Z,15Z)) (PMID 7545943); TG(18:4(6Z,9Z,12Z,15Z)/18:0/20:4(8Z,11Z,14Z,17Z)) (PMID 7545943); TG(18:4(6Z,9Z,12Z,15Z)/18:0/20:5(5Z,8Z,11Z,14Z,17Z)) (PMID 7545943); TG(18:4(6Z,9Z,12Z,15Z)/18:0/22:5(7Z,10Z,13Z,16Z,19Z)) (PMID 7545943); TG(18:4(6Z,9Z,12Z,15Z)/18:0/22:6(4Z,7Z,10Z,13Z,16Z,19Z)) (PMID 7545943); TG(18:4(6Z,9Z,12Z,15Z)/18:0/O-18:0) (PMID 7545943); TG(18:4(6Z,9Z,12Z,15Z)/20:0/18:4(6Z,9Z,12Z,15Z)) (PMID 7545943); TG(18:4(6Z,9Z,12Z,15Z)/20:0/20:4(8Z,11Z,14Z,17Z)) (PMID 7545943); TG(18:4(6Z,9Z,12Z,15Z)/20:0/20:5(5Z,8Z,11Z,14Z,17Z)) (PMID 7545943); TG(18:4(6Z,9Z,12Z,15Z)/20:0/22:5(7Z,10Z,13Z,16Z,19Z)) (PMID 7545943); TG(18:4(6Z,9Z,12Z,15Z)/20:0/22:6(4Z,7Z,10Z,13Z,16Z,19Z)) (PMID 7545943); TG(18:4(6Z,9Z,12Z,15Z)/20:0/O-18:0) (PMID 7545943); TG(18:4(6Z,9Z,12Z,15Z)/22:0/18:4(6Z,9Z,12Z,15Z)) (PMID 7545943); TG(18:4(6Z,9Z,12Z,15Z)/22:0/20:4(8Z,11Z,14Z,17Z)) (PMID 7545943); TG(18:4(6Z,9Z,12Z,15Z)/22:0/20:5(5Z,8Z,11Z,14Z,17Z)) (PMID 7545943); TG(18:4(6Z,9Z,12Z,15Z)/22:0/22:5(7Z,10Z,13Z,16Z,19Z)) (PMID 7545943); TG(18:4(6Z,9Z,12Z,15Z)/22:0/22:6(4Z,7Z,10Z,13Z,16Z,19Z)) (PMID 7545943); TG(18:4(6Z,9Z,12Z,15Z)/22:0/O-18:0) (PMID 7545943); TG(18:4(6Z,9Z,12Z,15Z)/24:0/18:4(6Z,9Z,12Z,15Z)) (PMID 7545943); TG(18:4(6Z,9Z,12Z,15Z)/24:0/20:4(8Z,11Z,14Z,17Z)) (PMID 7545943); TG(18:4(6Z,9Z,12Z,15Z)/24:0/20:5(5Z,8Z,11Z,14Z,17Z)) (PMID 7545943); TG(18:4(6Z,9Z,12Z,15Z)/24:0/22:5(7Z,10Z,13Z,16Z,19Z)) (PMID 7545943); TG(18:4(6Z,9Z,12Z,15Z)/24:0/22:6(4Z,7Z,10Z,13Z,16Z,19Z)) (PMID 7545943); TG(18:4(6Z,9Z,12Z,15Z)/24:0/O-18:0) (PMID 7545943); TG(18:4(6Z,9Z,12Z,15Z)/14:1(9Z)/18:4(6Z,9Z,12Z,15Z)) (PMID 7545943); TG(18:4(6Z,9Z,12Z,15Z)/14:1(9Z)/20:4(8Z,11Z,14Z,17Z)) (PMID 7545943); TG(18:4(6Z,9Z,12Z,15Z)/14:1(9Z)/20:5(5Z,8Z,11Z,14Z,17Z)) (PMID 7545943); TG(18:4(6Z,9Z,12Z,15Z)/14:1(9Z)/22:5(7Z,10Z,13Z,16Z,19Z)) (PMID 7545943); TG(18:4(6Z,9Z,12Z,15Z)/14:1(9Z)/22:6(4Z,7Z,10Z,13Z,16Z,19Z)) (PMID 7545943); TG(18:4(6Z,9Z,12Z,15Z)/14:1(9Z)/O-18:0) (PMID 7545943); TG(18:4(6Z,9Z,12Z,15Z)/16:1(9Z)/18:4(6Z,9Z,12Z,15Z)) (PMID 7545943); TG(18:4(6Z,9Z,12Z,15Z)/16:1(9Z)/20:4(8Z,11Z,14Z,17Z)) (PMID 7545943); TG(18:4(6Z,9Z,12Z,15Z)/16:1(9Z)/20:5(5Z,8Z,11Z,14Z,17Z)) (PMID 7545943); TG(18:4(6Z,9Z,12Z,15Z)/16:1(9Z)/22:5(7Z,10Z,13Z,16Z,19Z)) (PMID 7545943); TG(18:4(6Z,9Z,12Z,15Z)/16:1(9Z)/22:6(4Z,7Z,10Z,13Z,16Z,19Z)) (PMID 7545943); TG(18:4(6Z,9Z,12Z,15Z)/16:1(9Z)/O-18:0) (PMID 7545943); TG(18:4(6Z,9Z,12Z,15Z)/18:1(11Z)/18:4(6Z,9Z,12Z,15Z)) (PMID 7545943); TG(18:4(6Z,9Z,12Z,15Z)/18:1(11Z)/20:4(8Z,11Z,14Z,17Z)) (PMID 7545943); TG(18:4(6Z,9Z,12Z,15Z)/18:1(11Z)/20:5(5Z,8Z,11Z,14Z,17Z)) (PMID 7545943); TG(18:4(6Z,9Z,12Z,15Z)/18:1(11Z)/22:5(7Z,10Z,13Z,16Z,19Z)) (PMID 7545943); TG(18:4(6Z,9Z,12Z,15Z)/18:1(11Z)/22:6(4Z,7Z,10Z,13Z,16Z,19Z)) (PMID 7545943); TG(18:4(6Z,9Z,12Z,15Z)/18:1(11Z)/O-18:0) (PMID 7545943); TG(18:4(6Z,9Z,12Z,15Z)/18:1(9Z)/18:4(6Z,9Z,12Z,15Z)) (PMID 7545943); TG(18:4(6Z,9Z,12Z,15Z)/18:1(9Z)/20:4(8Z,11Z,14Z,17Z)) (PMID 7545943); TG(18:4(6Z,9Z,12Z,15Z)/18:1(9Z)/20:5(5Z,8Z,11Z,14Z,17Z)) (PMID 7545943); TG(18:4(6Z,9Z,12Z,15Z)/18:1(9Z)/22:5(7Z,10Z,13Z,16Z,19Z)) (PMID 7545943); TG(18:4(6Z,9Z,12Z,15Z)/18:1(9Z)/22:6(4Z,7Z,10Z,13Z,16Z,19Z)) (PMID 7545943); TG(18:4(6Z,9Z,12Z,15Z)/18:1(9Z)/O-18:0) (PMID 7545943); TG(18:4(6Z,9Z,12Z,15Z)/20:1(11Z)/18:4(6Z,9Z,12Z,15Z)) (PMID 7545943); TG(18:4(6Z,9Z,12Z,15Z)/20:1(11Z)/20:4(8Z,11Z,14Z,17Z)) (PMID 7545943); TG(18:4(6Z,9Z,12Z,15Z)/20:1(11Z)/20:5(5Z,8Z,11Z,14Z,17Z)) (PMID 7545943); TG(18:4(6Z,9Z,12Z,15Z)/20:1(11Z)/22:5(7Z,10Z,13Z,16Z,19Z)) (PMID 7545943); TG(18:4(6Z,9Z,12Z,15Z)/20:1(11Z)/22:6(4Z,7Z,10Z,13Z,16Z,19Z)) (PMID 7545943); TG(18:4(6Z,9Z,12Z,15Z)/20:1(11Z)/O-18:0) (PMID 7545943); TG(18:4(6Z,9Z,12Z,15Z)/20:3(5Z,8Z,11Z)/18:4(6Z,9Z,12Z,15Z)) (PMID 7545943); TG(18:4(6Z,9Z,12Z,15Z)/20:3(5Z,8Z,11Z)/20:4(8Z,11Z,14Z,17Z)) (PMID 7545943); TG(18:4(6Z,9Z,12Z,15Z)/20:3(5Z,8Z,11Z)/20:5(5Z,8Z,11Z,14Z,17Z)) (PMID 7545943); TG(18:4(6Z,9Z,12Z,15Z)/20:3(5Z,8Z,11Z)/22:5(7Z,10Z,13Z,16Z,19Z)) (PMID 7545943); TG(18:4(6Z,9Z,12Z,15Z)/20:3(5Z,8Z,11Z)/22:6(4Z,7Z,10Z,13Z,16Z,19Z)) (PMID 7545943); TG(18:4(6Z,9Z,12Z,15Z)/20:3(5Z,8Z,11Z)/O-18:0) (PMID 7545943); TG(18:4(6Z,9Z,12Z,15Z)/22:1(13Z)/18:4(6Z,9Z,12Z,15Z)) (PMID 7545943); TG(18:4(6Z,9Z,12Z,15Z)/22:1(13Z)/20:4(8Z,11Z,14Z,17Z)) (PMID 7545943); TG(18:4(6Z,9Z,12Z,15Z)/22:1(13Z)/20:5(5Z,8Z,11Z,14Z,17Z)) (PMID 7545943); TG(18:4(6Z,9Z,12Z,15Z)/22:1(13Z)/22:5(7Z,10Z,13Z,16Z,19Z)) (PMID 7545943); TG(18:4(6Z,9Z,12Z,15Z)/22:1(13Z)/22:6(4Z,7Z,10Z,13Z,16Z,19Z)) (PMID 7545943); TG(18:4(6Z,9Z,12Z,15Z)/22:1(13Z)/O-18:0) (PMID 7545943); TG(18:4(6Z,9Z,12Z,15Z)/24:1(15Z)/18:4(6Z,9Z,12Z,15Z)) (PMID 7545943); TG(18:4(6Z,9Z,12Z,15Z)/24:1(15Z)/20:4(8Z,11Z,14Z,17Z)) (PMID 7545943); TG(18:4(6Z,9Z,12Z,15Z)/24:1(15Z)/20:5(5Z,8Z,11Z,14Z,17Z)) (PMID 7545943); TG(18:4(6Z,9Z,12Z,15Z)/24:1(15Z)/22:5(7Z,10Z,13Z,16Z,19Z)) (PMID 7545943); TG(18:4(6Z,9Z,12Z,15Z)/24:1(15Z)/22:6(4Z,7Z,10Z,13Z,16Z,19Z)) (PMID 7545943); TG(18:4(6Z,9Z,12Z,15Z)/24:1(15Z)/O-18:0) (PMID 7545943); TG(18:4(6Z,9Z,12Z,15Z)/18:2(9Z,12Z)/18:4(6Z,9Z,12Z,15Z)) (PMID 7545943); TG(18:4(6Z,9Z,12Z,15Z)/18:2(9Z,12Z)/20:4(8Z,11Z,14Z,17Z)) (PMID 7545943); TG(18:4(6Z,9Z,12Z,15Z)/18:2(9Z,12Z)/20:5(5Z,8Z,11Z,14Z,17Z)) (PMID 7545943); TG(18:4(6Z,9Z,12Z,15Z)/18:2(9Z,12Z)/22:5(7Z,10Z,13Z,16Z,19Z)) (PMID 7545943); TG(18:4(6Z,9Z,12Z,15Z)/18:2(9Z,12Z)/22:6(4Z,7Z,10Z,13Z,16Z,19Z)) (PMID 7545943); TG(18:4(6Z,9Z,12Z,15Z)/18:2(9Z,12Z)/O-18:0) (PMID 7545943); TG(18:4(6Z,9Z,12Z,15Z)/18:3(6Z,9Z,12Z)/18:4(6Z,9Z,12Z,15Z)) (PMID 7545943); TG(18:4(6Z,9Z,12Z,15Z)/18:3(6Z,9Z,12Z)/20:4(8Z,11Z,14Z,17Z)) (PMID 7545943); TG(18:4(6Z,9Z,12Z,15Z)/18:3(6Z,9Z,12Z)/20:5(5Z,8Z,11Z,14Z,17Z)) (PMID 7545943); TG(18:4(6Z,9Z,12Z,15Z)/18:3(6Z,9Z,12Z)/22:5(7Z,10Z,13Z,16Z,19Z)) (PMID 7545943); TG(18:4(6Z,9Z,12Z,15Z)/18:3(6Z,9Z,12Z)/22:6(4Z,7Z,10Z,13Z,16Z,19Z)) (PMID 7545943); TG(18:4(6Z,9Z,12Z,15Z)/18:3(6Z,9Z,12Z)/O-18:0) (PMID 7545943); TG(18:4(6Z,9Z,12Z,15Z)/20:2n6/18:4(6Z,9Z,12Z,15Z)) (PMID 7545943); TG(18:4(6Z,9Z,12Z,15Z)/20:2n6/20:4(8Z,11Z,14Z,17Z)) (PMID 7545943); TG(18:4(6Z,9Z,12Z,15Z)/20:2n6/20:5(5Z,8Z,11Z,14Z,17Z)) (PMID 7545943); TG(18:4(6Z,9Z,12Z,15Z)/20:2n6/22:5(7Z,10Z,13Z,16Z,19Z)) (PMID 7545943); TG(18:4(6Z,9Z,12Z,15Z)/20:2n6/22:6(4Z,7Z,10Z,13Z,16Z,19Z)) (PMID 7545943); TG(18:4(6Z,9Z,12Z,15Z)/20:2n6/O-18:0) (PMID 7545943); TG(18:4(6Z,9Z,12Z,15Z)/20:3n6/18:4(6Z,9Z,12Z,15Z)) (PMID 7545943); TG(18:4(6Z,9Z,12Z,15Z)/20:3n6/20:4(8Z,11Z,14Z,17Z)) (PMID 7545943); TG(18:4(6Z,9Z,12Z,15Z)/20:3n6/20:5(5Z,8Z,11Z,14Z,17Z)) (PMID 7545943); TG(18:4(6Z,9Z,12Z,15Z)/20:3n6/22:5(7Z,10Z,13Z,16Z,19Z)) (PMID 7545943); TG(18:4(6Z,9Z,12Z,15Z)/20:3n6/22:6(4Z,7Z,10Z,13Z,16Z,19Z)) (PMID 7545943); TG(18:4(6Z,9Z,12Z,15Z)/20:3n6/O-18:0) (PMID 7545943); TG(18:4(6Z,9Z,12Z,15Z)/20:4(5Z,8Z,11Z,14Z)/18:4(6Z,9Z,12Z,15Z)) (PMID 7545943); TG(18:4(6Z,9Z,12Z,15Z)/20:4(5Z,8Z,11Z,14Z)/20:4(8Z,11Z,14Z,17Z)) (PMID 7545943); TG(18:4(6Z,9Z,12Z,15Z)/20:4(5Z,8Z,11Z,14Z)/20:5(5Z,8Z,11Z,14Z,17Z)) (PMID 7545943); TG(18:4(6Z,9Z,12Z,15Z)/20:4(5Z,8Z,11Z,14Z)/22:5(7Z,10Z,13Z,16Z,19Z)) (PMID 7545943); TG(18:4(6Z,9Z,12Z,15Z)/20:4(5Z,8Z,11Z,14Z)/22:6(4Z,7Z,10Z,13Z,16Z,19Z)) (PMID 7545943); TG(18:4(6Z,9Z,12Z,15Z)/20:4(5Z,8Z,11Z,14Z)/O-18:0) (PMID 7545943); TG(18:4(6Z,9Z,12Z,15Z)/22:2(13Z,16Z)/18:4(6Z,9Z,12Z,15Z)) (PMID 7545943); TG(18:4(6Z,9Z,12Z,15Z)/22:2(13Z,16Z)/20:4(8Z,11Z,14Z,17Z)) (PMID 7545943); TG(18:4(6Z,9Z,12Z,15Z)/22:2(13Z,16Z)/20:5(5Z,8Z,11Z,14Z,17Z)) (PMID 7545943); TG(18:4(6Z,9Z,12Z,15Z)/22:2(13Z,16Z)/22:5(7Z,10Z,13Z,16Z,19Z)) (PMID 7545943); TG(18:4(6Z,9Z,12Z,15Z)/22:2(13Z,16Z)/22:6(4Z,7Z,10Z,13Z,16Z,19Z)) (PMID 7545943); TG(18:4(6Z,9Z,12Z,15Z)/22:2(13Z,16Z)/O-18:0) (PMID 7545943); TG(18:4(6Z,9Z,12Z,15Z)/22:4(7Z,10Z,13Z,16Z)/18:4(6Z,9Z,12Z,15Z)) (PMID 7545943); TG(18:4(6Z,9Z,12Z,15Z)/22:4(7Z,10Z,13Z,16Z)/20:4(8Z,11Z,14Z,17Z)) (PMID 7545943); TG(18:4(6Z,9Z,12Z,15Z)/22:4(7Z,10Z,13Z,16Z)/20:5(5Z,8Z,11Z,14Z,17Z)) (PMID 7545943); TG(18:4(6Z,9Z,12Z,15Z)/22:4(7Z,10Z,13Z,16Z)/22:5(7Z,10Z,13Z,16Z,19Z)) (PMID 7545943); TG(18:4(6Z,9Z,12Z,15Z)/22:4(7Z,10Z,13Z,16Z)/22:6(4Z,7Z,10Z,13Z,16Z,19Z)) (PMID 7545943); TG(18:4(6Z,9Z,12Z,15Z)/22:4(7Z,10Z,13Z,16Z)/O-18:0) (PMID 7545943); TG(18:4(6Z,9Z,12Z,15Z)/22:5(4Z,7Z,10Z,13Z,16Z)/18:4(6Z,9Z,12Z,15Z)) (PMID 7545943); TG(18:4(6Z,9Z,12Z,15Z)/22:5(4Z,7Z,10Z,13Z,16Z)/20:4(8Z,11Z,14Z,17Z)) (PMID 7545943); TG(18:4(6Z,9Z,12Z,15Z)/22:5(4Z,7Z,10Z,13Z,16Z)/20:5(5Z,8Z,11Z,14Z,17Z)) (PMID 7545943); TG(18:4(6Z,9Z,12Z,15Z)/22:5(4Z,7Z,10Z,13Z,16Z)/22:5(7Z,10Z,13Z,16Z,19Z)) (PMID 7545943); TG(18:4(6Z,9Z,12Z,15Z)/22:5(4Z,7Z,10Z,13Z,16Z)/22:6(4Z,7Z,10Z,13Z,16Z,19Z)) (PMID 7545943); TG(18:4(6Z,9Z,12Z,15Z)/22:5(4Z,7Z,10Z,13Z,16Z)/O-18:0) (PMID 7545943); TG(18:4(6Z,9Z,12Z,15Z)/18:3(9Z,12Z,15Z)/18:4(6Z,9Z,12Z,15Z)) (PMID 7545943); TG(18:4(6Z,9Z,12Z,15Z)/18:3(9Z,12Z,15Z)/20:4(8Z,11Z,14Z,17Z)) (PMID 7545943); TG(18:4(6Z,9Z,12Z,15Z)/18:3(9Z,12Z,15Z)/20:5(5Z,8Z,11Z,14Z,17Z)) (PMID 7545943); TG(18:4(6Z,9Z,12Z,15Z)/18:3(9Z,12Z,15Z)/22:5(7Z,10Z,13Z,16Z,19Z)) (PMID 7545943); TG(18:4(6Z,9Z,12Z,15Z)/18:3(9Z,12Z,15Z)/22:6(4Z,7Z,10Z,13Z,16Z,19Z)) (PMID 7545943); TG(18:4(6Z,9Z,12Z,15Z)/18:3(9Z,12Z,15Z)/O-18:0) (PMID 7545943); TG(18:4(6Z,9Z,12Z,15Z)/18:4(6Z,9Z,12Z,15Z)/18:4(6Z,9Z,12Z,15Z)) (PMID 7545943); TG(18:4(6Z,9Z,12Z,15Z)/18:4(6Z,9Z,12Z,15Z)/20:4(8Z,11Z,14Z,17Z)) (PMID 7545943); TG(18:4(6Z,9Z,12Z,15Z)/18:4(6Z,9Z,12Z,15Z)/20:5(5Z,8Z,11Z,14Z,17Z)) (PMID 7545943); TG(18:4(6Z,9Z,12Z,15Z)/18:4(6Z,9Z,12Z,15Z)/22:5(7Z,10Z,13Z,16Z,19Z)) (PMID 7545943); TG(18:4(6Z,9Z,12Z,15Z)/18:4(6Z,9Z,12Z,15Z)/22:6(4Z,7Z,10Z,13Z,16Z,19Z)) (PMID 7545943); TG(18:4(6Z,9Z,12Z,15Z)/18:4(6Z,9Z,12Z,15Z)/O-18:0) (PMID 7545943); TG(18:4(6Z,9Z,12Z,15Z)/20:4(8Z,11Z,14Z,17Z)/18:4(6Z,9Z,12Z,15Z)) (PMID 7545943); TG(18:4(6Z,9Z,12Z,15Z)/20:4(8Z,11Z,14Z,17Z)/20:4(8Z,11Z,14Z,17Z)) (PMID 7545943); TG(18:4(6Z,9Z,12Z,15Z)/20:4(8Z,11Z,14Z,17Z)/20:5(5Z,8Z,11Z,14Z,17Z)) (PMID 7545943); TG(18:4(6Z,9Z,12Z,15Z)/20:4(8Z,11Z,14Z,17Z)/22:5(7Z,10Z,13Z,16Z,19Z)) (PMID 7545943); TG(18:4(6Z,9Z,12Z,15Z)/20:4(8Z,11Z,14Z,17Z)/22:6(4Z,7Z,10Z,13Z,16Z,19Z)) (PMID 7545943); TG(18:4(6Z,9Z,12Z,15Z)/20:4(8Z,11Z,14Z,17Z)/O-18:0) (PMID 7545943); TG(18:4(6Z,9Z,12Z,15Z)/20:5(5Z,8Z,11Z,14Z,17Z)/18:4(6Z,9Z,12Z,15Z)) (PMID 7545943); TG(18:4(6Z,9Z,12Z,15Z)/20:5(5Z,8Z,11Z,14Z,17Z)/20:4(8Z,11Z,14Z,17Z)) (PMID 7545943); TG(18:4(6Z,9Z,12Z,15Z)/20:5(5Z,8Z,11Z,14Z,17Z)/20:5(5Z,8Z,11Z,14Z,17Z)) (PMID 7545943); TG(18:4(6Z,9Z,12Z,15Z)/20:5(5Z,8Z,11Z,14Z,17Z)/22:5(7Z,10Z,13Z,16Z,19Z)) (PMID 7545943); TG(18:4(6Z,9Z,12Z,15Z)/20:5(5Z,8Z,11Z,14Z,17Z)/22:6(4Z,7Z,10Z,13Z,16Z,19Z)) (PMID 7545943); TG(18:4(6Z,9Z,12Z,15Z)/20:5(5Z,8Z,11Z,14Z,17Z)/O-18:0) (PMID 7545943); TG(18:4(6Z,9Z,12Z,15Z)/22:5(7Z,10Z,13Z,16Z,19Z)/18:4(6Z,9Z,12Z,15Z)) (PMID 7545943); TG(18:4(6Z,9Z,12Z,15Z)/22:5(7Z,10Z,13Z,16Z,19Z)/20:4(8Z,11Z,14Z,17Z)) (PMID 7545943); TG(18:4(6Z,9Z,12Z,15Z)/22:5(7Z,10Z,13Z,16Z,19Z)/20:5(5Z,8Z,11Z,14Z,17Z)) (PMID 7545943); TG(18:4(6Z,9Z,12Z,15Z)/22:5(7Z,10Z,13Z,16Z,19Z)/22:5(7Z,10Z,13Z,16Z,19Z)) (PMID 7545943); TG(18:4(6Z,9Z,12Z,15Z)/22:5(7Z,10Z,13Z,16Z,19Z)/22:6(4Z,7Z,10Z,13Z,16Z,19Z)) (PMID 7545943); TG(18:4(6Z,9Z,12Z,15Z)/22:5(7Z,10Z,13Z,16Z,19Z)/O-18:0) (PMID 7545943); TG(18:4(6Z,9Z,12Z,15Z)/22:6(4Z,7Z,10Z,13Z,16Z,19Z)/18:4(6Z,9Z,12Z,15Z)) (PMID 7545943); TG(18:4(6Z,9Z,12Z,15Z)/22:6(4Z,7Z,10Z,13Z,16Z,19Z)/20:4(8Z,11Z,14Z,17Z)) (PMID 7545943); TG(18:4(6Z,9Z,12Z,15Z)/22:6(4Z,7Z,10Z,13Z,16Z,19Z)/20:5(5Z,8Z,11Z,14Z,17Z)) (PMID 7545943); TG(18:4(6Z,9Z,12Z,15Z)/22:6(4Z,7Z,10Z,13Z,16Z,19Z)/22:5(7Z,10Z,13Z,16Z,19Z)) (PMID 7545943); TG(18:4(6Z,9Z,12Z,15Z)/22:6(4Z,7Z,10Z,13Z,16Z,19Z)/22:6(4Z,7Z,10Z,13Z,16Z,19Z)) (PMID 7545943); TG(18:4(6Z,9Z,12Z,15Z)/22:6(4Z,7Z,10Z,13Z,16Z,19Z)/O-18:0) (PMID 7545943); TG(18:4(6Z,9Z,12Z,15Z)/O-18:0/18:4(6Z,9Z,12Z,15Z)) (PMID 7545943); TG(18:4(6Z,9Z,12Z,15Z)/O-18:0/20:4(8Z,11Z,14Z,17Z)) (PMID 7545943); TG(18:4(6Z,9Z,12Z,15Z)/O-18:0/20:5(5Z,8Z,11Z,14Z,17Z)) (PMID 7545943); TG(18:4(6Z,9Z,12Z,15Z)/O-18:0/22:5(7Z,10Z,13Z,16Z,19Z)) (PMID 7545943); TG(18:4(6Z,9Z,12Z,15Z)/O-18:0/22:6(4Z,7Z,10Z,13Z,16Z,19Z)) (PMID 7545943); TG(20:4(8Z,11Z,14Z,17Z)/14:0/20:4(8Z,11Z,14Z,17Z)) (PMID 7545943); TG(20:4(8Z,11Z,14Z,17Z)/14:0/20:5(5Z,8Z,11Z,14Z,17Z)) (PMID 7545943); TG(20:4(8Z,11Z,14Z,17Z)/14:0/22:5(7Z,10Z,13Z,16Z,19Z)) (PMID 7545943); TG(20:4(8Z,11Z,14Z,17Z)/14:0/22:6(4Z,7Z,10Z,13Z,16Z,19Z)) (PMID 7545943); TG(20:4(8Z,11Z,14Z,17Z)/14:0/O-18:0) (PMID 7545943); TG(20:4(8Z,11Z,14Z,17Z)/15:0/20:4(8Z,11Z,14Z,17Z)) (PMID 7545943); TG(20:4(8Z,11Z,14Z,17Z)/15:0/20:5(5Z,8Z,11Z,14Z,17Z)) (PMID 7545943); TG(20:4(8Z,11Z,14Z,17Z)/15:0/22:5(7Z,10Z,13Z,16Z,19Z)) (PMID 7545943); TG(20:4(8Z,11Z,14Z,17Z)/15:0/22:6(4Z,7Z,10Z,13Z,16Z,19Z)) (PMID 7545943); TG(20:4(8Z,11Z,14Z,17Z)/15:0/O-18:0) (PMID 7545943); TG(20:4(8Z,11Z,14Z,17Z)/16:0/20:4(8Z,11Z,14Z,17Z)) (PMID 7545943); TG(20:4(8Z,11Z,14Z,17Z)/16:0/20:5(5Z,8Z,11Z,14Z,17Z)) (PMID 7545943); TG(20:4(8Z,11Z,14Z,17Z)/16:0/22:5(7Z,10Z,13Z,16Z,19Z)) (PMID 7545943); TG(20:4(8Z,11Z,14Z,17Z)/16:0/22:6(4Z,7Z,10Z,13Z,16Z,19Z)) (PMID 7545943); TG(20:4(8Z,11Z,14Z,17Z)/16:0/O-18:0) (PMID 7545943); TG(20:4(8Z,11Z,14Z,17Z)/18:0/20:4(8Z,11Z,14Z,17Z)) (PMID 7545943); TG(20:4(8Z,11Z,14Z,17Z)/18:0/20:5(5Z,8Z,11Z,14Z,17Z)) (PMID 7545943); TG(20:4(8Z,11Z,14Z,17Z)/18:0/22:5(7Z,10Z,13Z,16Z,19Z)) (PMID 7545943); TG(20:4(8Z,11Z,14Z,17Z)/18:0/22:6(4Z,7Z,10Z,13Z,16Z,19Z)) (PMID 7545943); TG(20:4(8Z,11Z,14Z,17Z)/18:0/O-18:0) (PMID 7545943); TG(20:4(8Z,11Z,14Z,17Z)/20:0/20:4(8Z,11Z,14Z,17Z)) (PMID 7545943); TG(20:4(8Z,11Z,14Z,17Z)/20:0/20:5(5Z,8Z,11Z,14Z,17Z)) (PMID 7545943); TG(20:4(8Z,11Z,14Z,17Z)/20:0/22:5(7Z,10Z,13Z,16Z,19Z)) (PMID 7545943); TG(20:4(8Z,11Z,14Z,17Z)/20:0/22:6(4Z,7Z,10Z,13Z,16Z,19Z)) (PMID 7545943); TG(20:4(8Z,11Z,14Z,17Z)/20:0/O-18:0) (PMID 7545943); TG(20:4(8Z,11Z,14Z,17Z)/22:0/20:4(8Z,11Z,14Z,17Z)) (PMID 7545943); TG(20:4(8Z,11Z,14Z,17Z)/22:0/20:5(5Z,8Z,11Z,14Z,17Z)) (PMID 7545943); TG(20:4(8Z,11Z,14Z,17Z)/22:0/22:5(7Z,10Z,13Z,16Z,19Z)) (PMID 7545943); TG(20:4(8Z,11Z,14Z,17Z)/22:0/22:6(4Z,7Z,10Z,13Z,16Z,19Z)) (PMID 7545943); TG(20:4(8Z,11Z,14Z,17Z)/22:0/O-18:0) (PMID 7545943); TG(20:4(8Z,11Z,14Z,17Z)/24:0/20:4(8Z,11Z,14Z,17Z)) (PMID 7545943); TG(20:4(8Z,11Z,14Z,17Z)/24:0/20:5(5Z,8Z,11Z,14Z,17Z)) (PMID 7545943); TG(20:4(8Z,11Z,14Z,17Z)/24:0/22:5(7Z,10Z,13Z,16Z,19Z)) (PMID 7545943); TG(20:4(8Z,11Z,14Z,17Z)/24:0/22:6(4Z,7Z,10Z,13Z,16Z,19Z)) (PMID 7545943); TG(20:4(8Z,11Z,14Z,17Z)/24:0/O-18:0) (PMID 7545943); TG(20:4(8Z,11Z,14Z,17Z)/14:1(9Z)/20:4(8Z,11Z,14Z,17Z)) (PMID 7545943); TG(20:4(8Z,11Z,14Z,17Z)/14:1(9Z)/20:5(5Z,8Z,11Z,14Z,17Z)) (PMID 7545943); TG(20:4(8Z,11Z,14Z,17Z)/14:1(9Z)/22:5(7Z,10Z,13Z,16Z,19Z)) (PMID 7545943); TG(20:4(8Z,11Z,14Z,17Z)/14:1(9Z)/22:6(4Z,7Z,10Z,13Z,16Z,19Z)) (PMID 7545943); TG(20:4(8Z,11Z,14Z,17Z)/14:1(9Z)/O-18:0) (PMID 7545943); TG(20:4(8Z,11Z,14Z,17Z)/16:1(9Z)/20:4(8Z,11Z,14Z,17Z)) (PMID 7545943); TG(20:4(8Z,11Z,14Z,17Z)/16:1(9Z)/20:5(5Z,8Z,11Z,14Z,17Z)) (PMID 7545943); TG(20:4(8Z,11Z,14Z,17Z)/16:1(9Z)/22:5(7Z,10Z,13Z,16Z,19Z)) (PMID 7545943); TG(20:4(8Z,11Z,14Z,17Z)/16:1(9Z)/22:6(4Z,7Z,10Z,13Z,16Z,19Z)) (PMID 7545943); TG(20:4(8Z,11Z,14Z,17Z)/16:1(9Z)/O-18:0) (PMID 7545943); TG(20:4(8Z,11Z,14Z,17Z)/18:1(11Z)/20:4(8Z,11Z,14Z,17Z)) (PMID 7545943); TG(20:4(8Z,11Z,14Z,17Z)/18:1(11Z)/20:5(5Z,8Z,11Z,14Z,17Z)) (PMID 7545943); TG(20:4(8Z,11Z,14Z,17Z)/18:1(11Z)/22:5(7Z,10Z,13Z,16Z,19Z)) (PMID 7545943); TG(20:4(8Z,11Z,14Z,17Z)/18:1(11Z)/22:6(4Z,7Z,10Z,13Z,16Z,19Z)) (PMID 7545943); TG(20:4(8Z,11Z,14Z,17Z)/18:1(11Z)/O-18:0) (PMID 7545943); TG(20:4(8Z,11Z,14Z,17Z)/18:1(9Z)/20:4(8Z,11Z,14Z,17Z)) (PMID 7545943); TG(20:4(8Z,11Z,14Z,17Z)/18:1(9Z)/20:5(5Z,8Z,11Z,14Z,17Z)) (PMID 7545943); TG(20:4(8Z,11Z,14Z,17Z)/18:1(9Z)/22:5(7Z,10Z,13Z,16Z,19Z)) (PMID 7545943); TG(20:4(8Z,11Z,14Z,17Z)/18:1(9Z)/22:6(4Z,7Z,10Z,13Z,16Z,19Z)) (PMID 7545943); TG(20:4(8Z,11Z,14Z,17Z)/18:1(9Z)/O-18:0) (PMID 7545943); TG(20:4(8Z,11Z,14Z,17Z)/20:1(11Z)/20:4(8Z,11Z,14Z,17Z)) (PMID 7545943); TG(20:4(8Z,11Z,14Z,17Z)/20:1(11Z)/20:5(5Z,8Z,11Z,14Z,17Z)) (PMID 7545943); TG(20:4(8Z,11Z,14Z,17Z)/20:1(11Z)/22:5(7Z,10Z,13Z,16Z,19Z)) (PMID 7545943); TG(20:4(8Z,11Z,14Z,17Z)/20:1(11Z)/22:6(4Z,7Z,10Z,13Z,16Z,19Z)) (PMID 7545943); TG(20:4(8Z,11Z,14Z,17Z)/20:1(11Z)/O-18:0) (PMID 7545943); TG(20:4(8Z,11Z,14Z,17Z)/20:3(5Z,8Z,11Z)/20:4(8Z,11Z,14Z,17Z)) (PMID 7545943); TG(20:4(8Z,11Z,14Z,17Z)/20:3(5Z,8Z,11Z)/20:5(5Z,8Z,11Z,14Z,17Z)) (PMID 7545943); TG(20:4(8Z,11Z,14Z,17Z)/20:3(5Z,8Z,11Z)/22:5(7Z,10Z,13Z,16Z,19Z)) (PMID 7545943); TG(20:4(8Z,11Z,14Z,17Z)/20:3(5Z,8Z,11Z)/22:6(4Z,7Z,10Z,13Z,16Z,19Z)) (PMID 7545943); TG(20:4(8Z,11Z,14Z,17Z)/20:3(5Z,8Z,11Z)/O-18:0) (PMID 7545943); TG(20:4(8Z,11Z,14Z,17Z)/22:1(13Z)/20:4(8Z,11Z,14Z,17Z)) (PMID 7545943); TG(20:4(8Z,11Z,14Z,17Z)/22:1(13Z)/20:5(5Z,8Z,11Z,14Z,17Z)) (PMID 7545943); TG(20:4(8Z,11Z,14Z,17Z)/22:1(13Z)/22:5(7Z,10Z,13Z,16Z,19Z)) (PMID 7545943); TG(20:4(8Z,11Z,14Z,17Z)/22:1(13Z)/22:6(4Z,7Z,10Z,13Z,16Z,19Z)) (PMID 7545943); TG(20:4(8Z,11Z,14Z,17Z)/22:1(13Z)/O-18:0) (PMID 7545943); TG(20:4(8Z,11Z,14Z,17Z)/24:1(15Z)/20:4(8Z,11Z,14Z,17Z)) (PMID 7545943); TG(20:4(8Z,11Z,14Z,17Z)/24:1(15Z)/20:5(5Z,8Z,11Z,14Z,17Z)) (PMID 7545943); TG(20:4(8Z,11Z,14Z,17Z)/24:1(15Z)/22:5(7Z,10Z,13Z,16Z,19Z)) (PMID 7545943); TG(20:4(8Z,11Z,14Z,17Z)/24:1(15Z)/22:6(4Z,7Z,10Z,13Z,16Z,19Z)) (PMID 7545943); TG(20:4(8Z,11Z,14Z,17Z)/24:1(15Z)/O-18:0) (PMID 7545943); TG(20:4(8Z,11Z,14Z,17Z)/18:2(9Z,12Z)/20:4(8Z,11Z,14Z,17Z)) (PMID 7545943); TG(20:4(8Z,11Z,14Z,17Z)/18:2(9Z,12Z)/20:5(5Z,8Z,11Z,14Z,17Z)) (PMID 7545943); TG(20:4(8Z,11Z,14Z,17Z)/18:2(9Z,12Z)/22:5(7Z,10Z,13Z,16Z,19Z)) (PMID 7545943); TG(20:4(8Z,11Z,14Z,17Z)/18:2(9Z,12Z)/22:6(4Z,7Z,10Z,13Z,16Z,19Z)) (PMID 7545943); TG(20:4(8Z,11Z,14Z,17Z)/18:2(9Z,12Z)/O-18:0) (PMID 7545943); TG(20:4(8Z,11Z,14Z,17Z)/18:3(6Z,9Z,12Z)/20:4(8Z,11Z,14Z,17Z)) (PMID 7545943); TG(20:4(8Z,11Z,14Z,17Z)/18:3(6Z,9Z,12Z)/20:5(5Z,8Z,11Z,14Z,17Z)) (PMID 7545943); TG(20:4(8Z,11Z,14Z,17Z)/18:3(6Z,9Z,12Z)/22:5(7Z,10Z,13Z,16Z,19Z)) (PMID 7545943); TG(20:4(8Z,11Z,14Z,17Z)/18:3(6Z,9Z,12Z)/22:6(4Z,7Z,10Z,13Z,16Z,19Z)) (PMID 7545943); TG(20:4(8Z,11Z,14Z,17Z)/18:3(6Z,9Z,12Z)/O-18:0) (PMID 7545943); TG(20:4(8Z,11Z,14Z,17Z)/20:2n6/20:4(8Z,11Z,14Z,17Z)) (PMID 7545943); TG(20:4(8Z,11Z,14Z,17Z)/20:2n6/20:5(5Z,8Z,11Z,14Z,17Z)) (PMID 7545943); TG(20:4(8Z,11Z,14Z,17Z)/20:2n6/22:5(7Z,10Z,13Z,16Z,19Z)) (PMID 7545943); TG(20:4(8Z,11Z,14Z,17Z)/20:2n6/22:6(4Z,7Z,10Z,13Z,16Z,19Z)) (PMID 7545943); TG(20:4(8Z,11Z,14Z,17Z)/20:2n6/O-18:0) (PMID 7545943); TG(20:4(8Z,11Z,14Z,17Z)/20:3n6/20:4(8Z,11Z,14Z,17Z)) (PMID 7545943); TG(20:4(8Z,11Z,14Z,17Z)/20:3n6/20:5(5Z,8Z,11Z,14Z,17Z)) (PMID 7545943); TG(20:4(8Z,11Z,14Z,17Z)/20:3n6/22:5(7Z,10Z,13Z,16Z,19Z)) (PMID 7545943); TG(20:4(8Z,11Z,14Z,17Z)/20:3n6/22:6(4Z,7Z,10Z,13Z,16Z,19Z)) (PMID 7545943); TG(20:4(8Z,11Z,14Z,17Z)/20:3n6/O-18:0) (PMID 7545943); TG(20:4(8Z,11Z,14Z,17Z)/20:4(5Z,8Z,11Z,14Z)/20:4(8Z,11Z,14Z,17Z)) (PMID 7545943); TG(20:4(8Z,11Z,14Z,17Z)/20:4(5Z,8Z,11Z,14Z)/20:5(5Z,8Z,11Z,14Z,17Z)) (PMID 7545943); TG(20:4(8Z,11Z,14Z,17Z)/20:4(5Z,8Z,11Z,14Z)/22:5(7Z,10Z,13Z,16Z,19Z)) (PMID 7545943); TG(20:4(8Z,11Z,14Z,17Z)/20:4(5Z,8Z,11Z,14Z)/22:6(4Z,7Z,10Z,13Z,16Z,19Z)) (PMID 7545943); TG(20:4(8Z,11Z,14Z,17Z)/20:4(5Z,8Z,11Z,14Z)/O-18:0) (PMID 7545943); TG(20:4(8Z,11Z,14Z,17Z)/22:2(13Z,16Z)/20:4(8Z,11Z,14Z,17Z)) (PMID 7545943); TG(20:4(8Z,11Z,14Z,17Z)/22:2(13Z,16Z)/20:5(5Z,8Z,11Z,14Z,17Z)) (PMID 7545943); TG(20:4(8Z,11Z,14Z,17Z)/22:2(13Z,16Z)/22:5(7Z,10Z,13Z,16Z,19Z)) (PMID 7545943); TG(20:4(8Z,11Z,14Z,17Z)/22:2(13Z,16Z)/22:6(4Z,7Z,10Z,13Z,16Z,19Z)) (PMID 7545943); TG(20:4(8Z,11Z,14Z,17Z)/22:2(13Z,16Z)/O-18:0) (PMID 7545943); TG(20:4(8Z,11Z,14Z,17Z)/22:4(7Z,10Z,13Z,16Z)/20:4(8Z,11Z,14Z,17Z)) (PMID 7545943); TG(20:4(8Z,11Z,14Z,17Z)/22:4(7Z,10Z,13Z,16Z)/20:5(5Z,8Z,11Z,14Z,17Z)) (PMID 7545943); TG(20:4(8Z,11Z,14Z,17Z)/22:4(7Z,10Z,13Z,16Z)/22:5(7Z,10Z,13Z,16Z,19Z)) (PMID 7545943); TG(20:4(8Z,11Z,14Z,17Z)/22:4(7Z,10Z,13Z,16Z)/22:6(4Z,7Z,10Z,13Z,16Z,19Z)) (PMID 7545943); TG(20:4(8Z,11Z,14Z,17Z)/22:4(7Z,10Z,13Z,16Z)/O-18:0) (PMID 7545943); TG(20:4(8Z,11Z,14Z,17Z)/22:5(4Z,7Z,10Z,13Z,16Z)/20:4(8Z,11Z,14Z,17Z)) (PMID 7545943); TG(20:4(8Z,11Z,14Z,17Z)/22:5(4Z,7Z,10Z,13Z,16Z)/20:5(5Z,8Z,11Z,14Z,17Z)) (PMID 7545943); TG(20:4(8Z,11Z,14Z,17Z)/22:5(4Z,7Z,10Z,13Z,16Z)/22:5(7Z,10Z,13Z,16Z,19Z)) (PMID 7545943); TG(20:4(8Z,11Z,14Z,17Z)/22:5(4Z,7Z,10Z,13Z,16Z)/22:6(4Z,7Z,10Z,13Z,16Z,19Z)) (PMID 7545943); TG(20:4(8Z,11Z,14Z,17Z)/22:5(4Z,7Z,10Z,13Z,16Z)/O-18:0) (PMID 7545943)